Microbial metabolism in diverse environments - Candidatus Paraluminiphilus aquimaris (part 1 of 2)
KEGG pathway paqm01120
Organism: Candidatus Paraluminiphilus aquimaris (Prokaryotes > Bacteria > other Gammaproteobacteria > Paraluminiphilus)
Genes are placed on KEGG's reference pathway by orthology. The organism may not use every step.
Class: Pathway map

Pentose phosphate pathway, non-oxidative phase, fructose-6P => ribose-5P (module M00007, complete in this genome)
1. D-Fructose 6-phosphate + D-Glyceraldehyde 3-phosphate <=> D-Erythrose 4-phosphate + D-Xylulose 5-phosphate (R01067, EC 2.2.1.1). Catalysed by transketolase: tkt (E0F26_02300).
2. D-Erythrose 4-phosphate + D-Fructose 6-phosphate <=> Sedoheptulose 7-phosphate + D-Glyceraldehyde 3-phosphate. Sedoheptulose 7-phosphate + D-Glyceraldehyde 3-phosphate <=> D-Erythrose 4-phosphate + D-Fructose 6-phosphate (R08575, EC 2.2.1.2). Catalysed by transaldolase: tal (E0F26_10020).
3. Sedoheptulose 7-phosphate + D-Glyceraldehyde 3-phosphate <=> D-Ribose 5-phosphate + D-Xylulose 5-phosphate (R01641, EC 2.2.1.1). Catalysed by transketolase: tkt.
4. D-Xylulose 5-phosphate <=> D-Ribulose 5-phosphate. D-Ribulose 5-phosphate <=> D-Xylulose 5-phosphate (R01529, EC 5.1.3.1). Catalysed by ribulose-phosphate 3-epimerase: E0F26_04025.
5. D-Ribulose 5-phosphate <=> D-Ribose 5-phosphate. D-Ribose 5-phosphate <=> D-Ribulose 5-phosphate (R01056, EC 5.3.1.6). Catalysed by ribose 5-phosphate isomerase A: rpiA (E0F26_02325).

Entner-Doudoroff pathway, glucose-6P => glyceraldehyde-3P + pyruvate (module M00008, complete in this genome)
1. beta-D-Glucose 6-phosphate <=> D-Glucono-1,5-lactone 6-phosphate. beta-D-Glucose 6-phosphate + NADP+ <=> D-Glucono-1,5-lactone 6-phosphate + NADPH + H+ (R02736, EC 1.1.1.363, 1.1.1.49). Catalysed by glucose-6-phosphate 1-dehydrogenase: zwf (E0F26_05555).
2. D-Glucono-1,5-lactone 6-phosphate <=> 6-Phospho-D-gluconate. D-Glucono-1,5-lactone 6-phosphate + H2O <=> 6-Phospho-D-gluconate (R02035, EC 3.1.1.31). Catalysed by 6-phosphogluconolactonase: pgl (E0F26_05550).
3. 6-Phospho-D-gluconate <=> 2-Dehydro-3-deoxy-6-phospho-D-gluconate. 6-Phospho-D-gluconate <=> 2-Dehydro-3-deoxy-6-phospho-D-gluconate + H2O (R02036, EC 4.2.1.12). Catalysed by phosphogluconate dehydratase: E0F26_05570.
4. 2-Dehydro-3-deoxy-6-phospho-D-gluconate <=> D-Glyceraldehyde 3-phosphate + Pyruvate (R05605, EC 4.1.2.14). Catalysed by 2-dehydro-3-deoxyphosphogluconate aldolase / (4S)-4-hydroxy-2-oxoglutarate aldolase: eda (E0F26_05560).

CAM (Crassulacean acid metabolism), dark (module M00168, complete in this genome)
1. Phosphoenolpyruvate + CO2 <=> Oxaloacetate. Orthophosphate + Oxaloacetate <=> H2O + Phosphoenolpyruvate + CO2 (R00345, EC 4.1.1.31). Catalysed by phosphoenolpyruvate carboxylase: E0F26_05535.
2. Oxaloacetate <=> (S)-Malate. (S)-Malate + NAD+ <=> Oxaloacetate + NADH + H+ (R00342, EC 1.1.1.37). Catalysed by malate dehydrogenase: E0F26_09865.

Pentose phosphate pathway (Pentose phosphate cycle) (module M00004, partly present)
1. beta-D-Glucose 6-phosphate <=> D-Glucono-1,5-lactone 6-phosphate. Reaction R02736 (zwf), as in step 1 of module M00008. Alternatively: beta-D-Glucose 6-phosphate + NAD+ <=> D-Glucono-1,5-lactone 6-phosphate + NADH + H+ (R10907, EC 1.1.1.363). Catalysed by glucose-6-phosphate 1-dehydrogenase: zwf.
2. D-Glucono-1,5-lactone 6-phosphate <=> 6-Phospho-D-gluconate. Reaction R02035 (pgl), as in step 2 of module M00008.
3. 6-Phospho-D-gluconate <=> D-Ribulose 5-phosphate. Reaction R01528 or R10221. No gene is listed for this step.
4. D-Ribulose 5-phosphate <=> D-Xylulose 5-phosphate. Reaction R01529 (E0F26_04025), as in step 4 of module M00007.
5. From the product of step 3: D-Ribulose 5-phosphate <=> D-Ribose 5-phosphate. Reaction R01056 (rpiA), as in step 5 of module M00007.
6. D-Ribose 5-phosphate + D-Xylulose 5-phosphate <=> Sedoheptulose 7-phosphate + D-Glyceraldehyde 3-phosphate. Reaction R01641 (tkt), as in step 3 of module M00007.
7. Sedoheptulose 7-phosphate + D-Glyceraldehyde 3-phosphate <=> D-Erythrose 4-phosphate + D-Fructose 6-phosphate. Reaction R08575 (tal), as in step 2 of module M00007.
8. D-Erythrose 4-phosphate + D-Xylulose 5-phosphate <=> D-Fructose 6-phosphate + D-Glyceraldehyde 3-phosphate. Reaction R01067 (tkt), as in step 1 of module M00007.
9. D-Fructose 6-phosphate <=> alpha-D-Glucose 6-phosphate. alpha-D-Glucose 6-phosphate <=> D-Fructose 6-phosphate (R13199, EC 5.3.1.9). Catalysed by glucose-6-phosphate isomerase: E0F26_04965.
10. alpha-D-Glucose 6-phosphate <=> beta-D-Glucose 6-phosphate (R02739, EC 5.3.1.9). Catalysed by glucose-6-phosphate isomerase: E0F26_04965.

Reductive pentose phosphate cycle (Calvin cycle) (module M00165, partly present)
1. CO2 + D-Ribulose 1,5-bisphosphate <=> 3-Phospho-D-glycerate. Reaction R00024. No gene is listed for this step.
2. 3-Phospho-D-glycerate <=> 3-Phospho-D-glyceroyl phosphate. ATP + 3-Phospho-D-glycerate <=> ADP + 3-Phospho-D-glyceroyl phosphate (R01512, EC 2.7.2.3). Catalysed by phosphoglycerate kinase: E0F26_02290.
3. 3-Phospho-D-glyceroyl phosphate <=> D-Glyceraldehyde 3-phosphate. D-Glyceraldehyde 3-phosphate + Orthophosphate + NAD+ <=> 3-Phospho-D-glyceroyl phosphate + NADH + H+ (R01061, EC 1.2.1.12). Catalysed by glyceraldehyde 3-phosphate dehydrogenase (phosphorylating): gap (E0F26_05545), E0F26_08610.
4. D-Glyceraldehyde 3-phosphate <=> Glycerone phosphate (R01015, EC 5.3.1.1). Catalysed by triosephosphate isomerase (TIM): tpiA (E0F26_09970).
5. D-Glyceraldehyde 3-phosphate + Glycerone phosphate <=> D-Fructose 1,6-bisphosphate. D-Fructose 1,6-bisphosphate <=> Glycerone phosphate + D-Glyceraldehyde 3-phosphate (R01068, EC 4.1.2.13). Catalysed by fructose-bisphosphate aldolase, class II: E0F26_02285.
6. D-Fructose 1,6-bisphosphate <=> D-Fructose 6-phosphate. Reaction R00762. No gene is listed for this step.
7. D-Fructose 6-phosphate + D-Glyceraldehyde 3-phosphate <=> D-Erythrose 4-phosphate + D-Xylulose 5-phosphate. Reaction R01067 (tkt), as in step 1 of module M00007.
8. D-Erythrose 4-phosphate + Glycerone phosphate <=> Sedoheptulose 1,7-bisphosphate. Sedoheptulose 1,7-bisphosphate <=> Glycerone phosphate + D-Erythrose 4-phosphate (R01829, EC 4.1.2.13). Catalysed by fructose-bisphosphate aldolase, class II: E0F26_02285.
9. From the product of step 7: D-Erythrose 4-phosphate + D-Fructose 6-phosphate <=> Sedoheptulose 7-phosphate + D-Glyceraldehyde 3-phosphate. Reaction R08575 (tal), as in step 2 of module M00007.
10. From the product of step 8: Sedoheptulose 1,7-bisphosphate <=> Sedoheptulose 7-phosphate. Reaction R01845. No gene is listed for this step.
11. Sedoheptulose 7-phosphate + D-Glyceraldehyde 3-phosphate <=> D-Ribose 5-phosphate + D-Xylulose 5-phosphate. Reaction R01641 (tkt), as in step 3 of module M00007.
12. D-Ribose 5-phosphate <=> D-Ribulose 5-phosphate. Reaction R01056 (rpiA), as in step 5 of module M00007.
13. From the product of step 11: D-Xylulose 5-phosphate <=> D-Ribulose 5-phosphate. Reaction R01529 (E0F26_04025), as in step 4 of module M00007.
14. D-Ribulose 5-phosphate <=> D-Ribulose 1,5-bisphosphate. Reaction R01523. No gene is listed for this step.

Reductive citrate cycle (Arnon-Buchanan cycle) (module M00173, partly present)
1. Acetyl-CoA <=> Pyruvate. Reaction R01196 or R10866. No gene is listed for this step.
2. Pyruvate <=> Phosphoenolpyruvate. Reaction R00199 or R00206. No gene is listed for this step.
3. Phosphoenolpyruvate <=> Oxaloacetate. Reaction R00345 (E0F26_05535), as in step 1 of module M00168.
4. Oxaloacetate <=> (S)-Malate. Reaction R00342 (E0F26_09865), as in step 2 of module M00168.
5. (S)-Malate <=> Fumarate. (S)-Malate <=> Fumarate + H2O (R01082, EC 4.2.1.2). Catalysed by fumarate hydratase, class I: E0F26_05635.
6. Fumarate <=> Succinate. Quinone + Succinate <=> Hydroquinone + Fumarate (R02164, EC 1.3.5.1). Catalysed by succinate dehydrogenase flavoprotein subunit: E0F26_09730; succinate dehydrogenase iron-sulfur subunit: E0F26_09725; succinate dehydrogenase cytochrome b subunit: sdhC (E0F26_09740); succinate dehydrogenase membrane anchor subunit: sdhD (E0F26_09735).
7. Succinate <=> Succinyl-CoA. ATP + Succinate + CoA <=> ADP + Orthophosphate + Succinyl-CoA (R00405, EC 6.2.1.5). Catalysed by succinyl-CoA synthetase alpha subunit: sucD (E0F26_09700); succinyl-CoA synthetase beta subunit: E0F26_09705.
8. Succinyl-CoA <=> 2-Oxoglutarate. Reaction R01197. No gene is listed for this step.
9. 2-Oxoglutarate <=> Isocitrate. Isocitrate + NADP+ <=> 2-Oxoglutarate + CO2 + NADPH + H+ (R00267, EC 1.1.1.42). Catalysed by isocitrate dehydrogenase: E0F26_01595, E0F26_08870.
10. Isocitrate <=> cis-Aconitate. Isocitrate <=> cis-Aconitate + H2O (R01900, EC 4.2.1.3). Catalysed by aconitate hydratase 2 / 2-methylisocitrate dehydratase: acnB (E0F26_08390).
11. cis-Aconitate <=> Citrate. Citrate <=> cis-Aconitate + H2O (R01325, EC 4.2.1.3). Catalysed by aconitate hydratase 2 / 2-methylisocitrate dehydratase: acnB.
12. Citrate <=> (3S)-Citryl-CoA. Reaction R01322. No gene is listed for this step.
13. (3S)-Citryl-CoA <=> Oxaloacetate + Acetyl-CoA. Reaction R00354. No gene is listed for this step.

Formaldehyde assimilation, serine pathway (module M00346, partly present)
1. Glycine <=> L-Serine. 5,10-Methylenetetrahydrofolate + Glycine + H2O <=> Tetrahydrofolate + L-Serine (R00945, EC 2.1.2.1). Catalysed by glycine hydroxymethyltransferase: E0F26_04550.
2. L-Serine <=> Hydroxypyruvate. L-Serine + Glyoxylate <=> Hydroxypyruvate + Glycine (R00588, EC 2.6.1.45). Catalysed by alanine-glyoxylate transaminase / serine-glyoxylate transaminase / serine-pyruvate transaminase: E0F26_03855.
3. Hydroxypyruvate <=> D-Glycerate. D-Glycerate + NAD+ <=> Hydroxypyruvate + NADH + H+ (R01388, EC 1.1.1.26). Catalysed by glyoxylate reductase: E0F26_02130.
4. D-Glycerate <=> 2-Phospho-D-glycerate. Reaction R08572. No gene is listed for this step.
5. 2-Phospho-D-glycerate <=> Phosphoenolpyruvate. 2-Phospho-D-glycerate <=> Phosphoenolpyruvate + H2O (R00658, EC 4.2.1.11). Catalysed by enolase 1/2/3: E0F26_07795.
6. Phosphoenolpyruvate <=> Oxaloacetate. Reaction R00345 (E0F26_05535), as in step 1 of module M00168.
7. Oxaloacetate <=> (S)-Malate. Reaction R00342 (E0F26_09865), as in step 2 of module M00168.
8. (S)-Malate <=> L-Malyl-CoA. Reaction R01256. No gene is listed for this step.
9. L-Malyl-CoA <=> Glyoxylate. Reaction R00473. No gene is listed for this step.
10. Glyoxylate <=> Glycine. Reaction R00588 (E0F26_03855), as in step 2 of module M00346.

Assimilatory sulfate reduction, sulfate => H2S (module M00176, partly present)
1. Sulfate <=> Adenylyl sulfate. ATP + Sulfate <=> Diphosphate + Adenylyl sulfate (R00529, EC 2.7.7.4). Catalysed by sulfate adenylyltransferase: sat (E0F26_09980).
2. Adenylyl sulfate <=> 3'-Phosphoadenylyl sulfate. ATP + Adenylyl sulfate <=> ADP + 3'-Phosphoadenylyl sulfate (R00509, EC 2.7.1.25). Catalysed by adenylylsulfate kinase: cysC (E0F26_09985).
3. 3'-Phosphoadenylyl sulfate <=> Sulfite. Thioredoxin + 3'-Phosphoadenylyl sulfate <=> Thioredoxin disulfide + Sulfite + Adenosine 3',5'-bisphosphate (R02021, EC 1.8.4.8). Catalysed by phosphoadenosine phosphosulfate reductase: E0F26_09405.
4. Sulfite <=> Hydrogen sulfide. Hydrogen sulfide + 3 NADP+ + 3 H2O <=> Sulfite + 3 NADPH + 3 H+ (R00858, EC 1.8.1.2). Catalysed by sulfite reductase (NADPH) hemoprotein beta-component: E0F26_09410.

Dimethylsulfoniopropionate (DMSP) degradation, demethylation pathway, DMSP => methanethiol (module M00990, partly present)
1. S,S-Dimethyl-beta-propiothetin <=> 3-(Methylthio)propanoate. Reaction R10333. No gene is listed for this step.
2. 3-(Methylthio)propanoate <=> 3-(Methylthio)propanoyl-CoA. ATP + 3-(Methylthio)propanoate + CoA <=> AMP + Diphosphate + 3-(Methylthio)propanoyl-CoA (R10820, EC 6.2.1.44). Catalysed by 3-(methylthio)propionyl---CoA ligase: E0F26_05595.
3. 3-(Methylthio)propanoyl-CoA <=> 3-(Methylthio)acryloyl-CoA. 3-(Methylthio)propanoyl-CoA + Acceptor <=> 3-(Methylthio)acryloyl-CoA + Reduced acceptor (R11130, EC 1.3.99.41). Catalysed by 3-(methylsulfanyl)propanoyl-CoA dehydrogenase: E0F26_11925.
4. 3-(Methylthio)acryloyl-CoA <=> Methanethiol + Acetaldehyde. Reaction R10936. No gene is listed for this step.

Further reactions
- Acetyl-CoA <=> Malonyl-CoA. ATP + Acetyl-CoA + HCO3- <=> ADP + Orthophosphate + Malonyl-CoA (R00742, EC 6.4.1.2). Catalysed by acetyl-CoA carboxylase, biotin carboxylase subunit: accC (E0F26_04095); acetyl-CoA carboxylase carboxyl transferase subunit alpha: E0F26_07775; acetyl-CoA carboxylase carboxyl transferase subunit beta: E0F26_08360; acetyl-CoA carboxylase biotin carboxyl carrier protein: E0F26_01555, E0F26_04090.
- Malonyl-CoA <=> 3-Oxopropanoate. 3-Oxopropanoate + CoA + NADP+ <=> Malonyl-CoA + NADPH + H+ (R00740, EC 1.2.1.75). Catalysed by malonyl-CoA reductase / 3-hydroxypropionate dehydrogenase (NADP+): E0F26_07700.
- 3-Oxopropanoate <=> 3-Hydroxypropanoate. 3-Hydroxypropanoate + NADP+ <=> 3-Oxopropanoate + NADPH + H+ (R09289, EC 1.1.1.298). Catalysed by malonyl-CoA reductase / 3-hydroxypropionate dehydrogenase (NADP+): E0F26_07700.
- 3-Hydroxypropanoate <=> 3-Hydroxypropionyl-CoA. 3-Hydroxypropionyl-CoA + Diphosphate + AMP <=> 3-Hydroxypropanoate + CoA + ATP (R09286, EC 6.2.1.36). Catalysed by acrylyl-CoA reductase (NADPH) / 3-hydroxypropionyl-CoA dehydratase / 3-hydroxypropionyl-CoA synthetase: E0F26_07705.
- 3-Hydroxypropionyl-CoA <=> Propenoyl-CoA. 3-Hydroxypropionyl-CoA <=> Propenoyl-CoA + H2O (R03045, EC 4.2.1.116, 4.2.1.17). Catalysed by 3-hydroxyacyl-CoA dehydrogenase / enoyl-CoA hydratase / 3-hydroxybutyryl-CoA epimerase: E0F26_06935; acrylyl-CoA reductase (NADPH) / 3-hydroxypropionyl-CoA dehydratase / 3-hydroxypropionyl-CoA synthetase: E0F26_07705; 3-hydroxypropionyl-coenzyme A dehydratase: E0F26_06440.
- Propenoyl-CoA <=> Propanoyl-CoA. Propanoyl-CoA + NADP+ <=> Propenoyl-CoA + NADPH + H+ (R00919, EC 1.3.1.84, 1.3.1.-). Catalysed by acrylyl-CoA reductase (NADPH) / 3-hydroxypropionyl-CoA dehydratase / 3-hydroxypropionyl-CoA synthetase: E0F26_07705; acrylyl-CoA reductase (NADPH): E0F26_01675.
- (S)-Methylmalonyl-CoA <=> (R)-Methylmalonyl-CoA. (R)-Methylmalonyl-CoA <=> (S)-Methylmalonyl-CoA (R02765, EC 5.1.99.1). Catalysed by methylmalonyl-CoA/ethylmalonyl-CoA epimerase: E0F26_01840, mce (E0F26_08820).
- (R)-Methylmalonyl-CoA <=> Succinyl-CoA (R00833, EC 5.4.99.2). Catalysed by methylmalonyl-CoA mutase: E0F26_08825.
- 4-Hydroxybutyryl-CoA <=> Crotonoyl-CoA. 4-Hydroxybutyryl-CoA <=> Crotonoyl-CoA + H2O (R10782, EC 4.2.1.120). Catalysed by 4-hydroxybutyryl-CoA dehydratase / vinylacetyl-CoA-Delta-isomerase: E0F26_01570.
- Crotonoyl-CoA <=> (S)-3-Hydroxybutanoyl-CoA. (S)-3-Hydroxybutanoyl-CoA <=> Crotonoyl-CoA + H2O (R03026, EC 4.2.1.17). Catalysed by 3-hydroxyacyl-CoA dehydrogenase / enoyl-CoA hydratase / 3-hydroxybutyryl-CoA epimerase: E0F26_06935; enoyl-CoA hydratase: E0F26_05115.
- (S)-3-Hydroxybutanoyl-CoA <=> Acetoacetyl-CoA. (S)-3-Hydroxybutanoyl-CoA + NAD+ <=> Acetoacetyl-CoA + NADH + H+ (R01975, EC 1.1.1.35). Catalysed by 3-hydroxyacyl-CoA dehydrogenase / enoyl-CoA hydratase / 3-hydroxybutyryl-CoA epimerase: E0F26_06935; 3-hydroxyacyl-CoA dehydrogenase: E0F26_10090.
- Acetoacetyl-CoA <=> Acetyl-CoA. 2 Acetyl-CoA <=> CoA + Acetoacetyl-CoA (R00238, EC 2.3.1.16, 2.3.1.9). Catalysed by acetyl-CoA C-acetyltransferase: E0F26_00445, E0F26_00525, E0F26_00530, E0F26_01265, E0F26_04960, E0F26_06930, E0F26_07525, E0F26_09965, E0F26_10655; acetyl-CoA acyltransferase: E0F26_00445, E0F26_01265, E0F26_07525, E0F26_07560.
- 2-Hydroxy-2,4-pentadienoate <=> 4-Hydroxy-2-oxopentanoate. 2-Hydroxy-2,4-pentadienoate + H2O <=> 4-Hydroxy-2-oxopentanoate (R02601, EC 4.2.1.80). Catalysed by 2-keto-4-pentenoate hydratase: E0F26_01775; 2-oxopent-4-enoate/cis-2-oxohex-4-enoate hydratase: E0F26_07475.
- 4-Hydroxy-2-oxopentanoate <=> Pyruvate + Acetaldehyde. Acetaldehyde + Pyruvate <=> 4-Hydroxy-2-oxopentanoate (R00750, EC 4.1.3.39). Catalysed by 4-hydroxy-2-oxovalerate/4-hydroxy-2-oxohexanoate aldolase: dmpG (E0F26_07465).
- Acetaldehyde <=> Acetyl-CoA. Acetaldehyde + CoA + NAD+ <=> Acetyl-CoA + NADH + H+ (R00228, EC 1.2.1.10). Catalysed by acetaldehyde/propanal dehydrogenase: E0F26_07470.
- 2-Hydroxy-cis-hex-2,4-dienoate <=> 4-Hydroxy-2-oxohexanoic acid. 2-Hydroxy-cis-hex-2,4-dienoate + H2O <=> 4-Hydroxy-2-oxohexanoic acid (R05864, EC 4.2.1.132). Catalysed by 2-oxopent-4-enoate/cis-2-oxohex-4-enoate hydratase: E0F26_07475.
- 4-Hydroxy-2-oxohexanoic acid <=> Pyruvate + Propanal. Propanal + Pyruvate <=> 4-Hydroxy-2-oxohexanoic acid (R05298, EC 4.1.3.43). Catalysed by 4-hydroxy-2-oxovalerate/4-hydroxy-2-oxohexanoate aldolase: dmpG.
- Propanal <=> Propanoyl-CoA. Propanal + NAD+ + CoA <=> Propanoyl-CoA + NADH + H+ (R09097, EC 1.2.1.87). Catalysed by acetaldehyde/propanal dehydrogenase: E0F26_07470.
- (R)-3-Hydroxybutanoyl-CoA <=> Crotonoyl-CoA. (R)-3-Hydroxybutanoyl-CoA <=> Crotonoyl-CoA + H2O (R03027, EC 4.2.1.55). Catalysed by 3-hydroxybutyryl-CoA dehydratase: E0F26_10875.
- (2S)-Ethylmalonyl-CoA <=> (2R)-Ethylmalonyl-CoA (R09979, EC 5.1.99.1). Catalysed by methylmalonyl-CoA/ethylmalonyl-CoA epimerase: E0F26_01840, mce.
- Oxaloacetate + Acetyl-CoA <=> Citrate. Citrate + CoA <=> Acetyl-CoA + H2O + Oxaloacetate (R00351, EC 2.3.3.1). Catalysed by citrate synthase: gltA (E0F26_09745).
- Isocitrate <=> Oxalosuccinate. Isocitrate + NADP+ <=> Oxalosuccinate + NADPH + H+ (R01899, EC 1.1.1.42). Catalysed by isocitrate dehydrogenase: E0F26_01595, E0F26_08870.
- Oxalosuccinate <=> 2-Oxoglutarate. Oxalosuccinate <=> 2-Oxoglutarate + CO2 (R00268, EC 1.1.1.42). Catalysed by isocitrate dehydrogenase: E0F26_01595, E0F26_08870.
- 2-Oxoglutarate <=> L-Glutamate. L-Glutamate + NADP+ + H2O <=> 2-Oxoglutarate + Ammonia + NADPH + H+ (R00248, EC 1.4.1.13, 1.4.1.3). Catalysed by glutamate dehydrogenase (NAD(P)+): E0F26_03815; glutamate synthase (NADPH) large chain: gltB (E0F26_03650); glutamate synthase (NADPH) small chain: E0F26_03655.
- 5-Oxopentanoate <=> Glutarate. 5-Oxopentanoate + NAD+ + H2O <=> Glutarate + NADH + H+ (R02401, EC 1.2.1.20). Catalysed by succinate-semialdehyde dehydrogenase / glutarate-semialdehyde dehydrogenase: E0F26_10100.
- Glutaryl-CoA <=> Crotonoyl-CoA. Glutaryl-CoA + Electron-transferring flavoprotein <=> Crotonoyl-CoA + Reduced electron-transferring flavoprotein + CO2 (R02488, EC 1.3.8.6). Catalysed by glutaryl-CoA dehydrogenase: E0F26_06620.
- 2-(1,2-Epoxy-1,2-dihydrophenyl)acetyl-CoA <=> 2-Oxepin-2(3H)-ylideneacetyl-CoA (R09837, EC 5.3.3.18). Catalysed by 2-(1,2-epoxy-1,2-dihydrophenyl)acetyl-CoA isomerase: E0F26_01415, E0F26_06450, E0F26_07990.
- 3-Oxo-5,6-dehydrosuberyl-CoA <=> 5-Carboxy-2-pentenoyl-CoA. 3-Oxo-5,6-dehydrosuberyl-CoA + CoA <=> 5-Carboxy-2-pentenoyl-CoA + Acetyl-CoA (R09839, EC 2.3.1.223). Catalysed by 2-(1,2-epoxy-1,2-dihydrophenyl)acetyl-CoA isomerase: E0F26_01415, E0F26_06450, E0F26_07990.
- 5-Carboxy-2-pentenoyl-CoA <=> (3S)-3-Hydroxyadipyl-CoA. 5-Carboxy-2-pentenoyl-CoA + H2O <=> (3S)-3-Hydroxyadipyl-CoA (R06942, EC 4.2.1.17). Catalysed by 3-hydroxyacyl-CoA dehydrogenase / enoyl-CoA hydratase / 3-hydroxybutyryl-CoA epimerase: E0F26_06935.
- (3S)-3-Hydroxyadipyl-CoA <=> 3-Oxoadipyl-CoA. (3S)-3-Hydroxyadipyl-CoA + NAD+ <=> 3-Oxoadipyl-CoA + NADH + H+ (R06941, EC 1.1.1.35). Catalysed by 3-hydroxyacyl-CoA dehydrogenase / enoyl-CoA hydratase / 3-hydroxybutyryl-CoA epimerase: E0F26_06935.
- 3-Oxoadipyl-CoA <=> Succinyl-CoA. Succinyl-CoA + Acetyl-CoA <=> CoA + 3-Oxoadipyl-CoA (R00829, EC 2.3.1.16). Catalysed by acetyl-CoA acyltransferase: E0F26_00445, E0F26_01265, E0F26_07525, E0F26_07560.
- Acetate <=> Acetyl-CoA. ATP + Acetate + CoA <=> AMP + Diphosphate + Acetyl-CoA (R00235, EC 6.2.1.1). Catalysed by acetyl-CoA synthetase: acs (E0F26_00255), E0F26_01220.
- Formate + Tetrahydrofolate <=> 10-Formyltetrahydrofolate. Tetrahydrofolate + Formate + ATP <=> ADP + Orthophosphate + 10-Formyltetrahydrofolate (R00943, EC 6.3.4.3). Catalysed by formate--tetrahydrofolate ligase: E0F26_01525.
- 10-Formyltetrahydrofolate <=> 5,10-Methenyltetrahydrofolate. 5,10-Methenyltetrahydrofolate + H2O <=> 10-Formyltetrahydrofolate + H+ (R01655, EC 3.5.4.9). Catalysed by methylenetetrahydrofolate dehydrogenase (NADP+) / methenyltetrahydrofolate cyclohydrolase: folD (E0F26_08430).
- 5,10-Methenyltetrahydrofolate <=> 5,10-Methylenetetrahydrofolate. 5,10-Methylenetetrahydrofolate + NADP+ <=> 5,10-Methenyltetrahydrofolate + NADPH (R01220, EC 1.5.1.5). Catalysed by methylenetetrahydrofolate dehydrogenase (NADP+) / methenyltetrahydrofolate cyclohydrolase: folD.
- 5,10-Methylenetetrahydrofolate <=> 5-Methyltetrahydrofolate. 5-Methyltetrahydrofolate + NAD+ <=> 5,10-Methylenetetrahydrofolate + NADH + H+ (R07168, EC 1.5.1.54). Catalysed by methylenetetrahydrofolate reductase (NADH): E0F26_05090.
- (2R)-3-Sulfolactate <=> 3-Sulfopyruvate. (2R)-3-Sulfolactate + NAD+ <=> 3-Sulfopyruvate + NADH + H+ (R07136, EC 1.1.1.37). Catalysed by malate dehydrogenase: E0F26_09865.
- L-Aspartate <=> 4-Phospho-L-aspartate. ATP + L-Aspartate <=> ADP + 4-Phospho-L-aspartate (R00480, EC 2.7.2.4). Catalysed by aspartate kinase: E0F26_11560.
- 4-Phospho-L-aspartate <=> L-Aspartate 4-semialdehyde. L-Aspartate 4-semialdehyde + Orthophosphate + NADP+ <=> 4-Phospho-L-aspartate + NADPH + H+ (R02291, EC 1.2.1.11). Catalysed by aspartate-semialdehyde dehydrogenase: E0F26_08330.
- Trimethylamine <=> 2-(Methylthio)ethanesulfonate. Trimethylamine + Coenzyme M <=> 2-(Methylthio)ethanesulfonate + Dimethylamine (R09124, EC 2.1.1.250). Catalysed by trimethylamine---corrinoid protein Co-methyltransferase: E0F26_00335.
- D-Fructose 6-phosphate <=> D-Fructose 1,6-bisphosphate. ATP + D-Fructose 6-phosphate <=> ADP + D-Fructose 1,6-bisphosphate (R00756, EC 2.7.1.11). Catalysed by ATP-dependent phosphofructokinase / diphosphate-dependent phosphofructokinase: E0F26_00195.
- Oxaloacetate <=> Phosphoenolpyruvate. ATP + Oxaloacetate <=> ADP + Phosphoenolpyruvate + CO2 (R00341, EC 4.1.1.49). Catalysed by phosphoenolpyruvate carboxykinase (ATP): E0F26_00760.
- (S)-Malate <=> Pyruvate + CO2. (S)-Malate + NADP+ <=> Pyruvate + CO2 + NADPH + H+ (R00216, EC 1.1.1.40). Catalysed by malate dehydrogenase (oxaloacetate-decarboxylating)(NADP+): E0F26_01650.
- (Z)-But-2-ene-1,2,3-tricarboxylate <=> (2S,3R)-3-Hydroxybutane-1,2,3-tricarboxylate. (2S,3R)-3-Hydroxybutane-1,2,3-tricarboxylate <=> (Z)-But-2-ene-1,2,3-tricarboxylate + H2O (R04425, EC 4.2.1.99). Catalysed by aconitate hydratase 2 / 2-methylisocitrate dehydratase: acnB.
- Acetaldehyde <=> Acetate. Acetaldehyde + NAD+ + H2O <=> Acetate + NADH + H+ (R00710, EC 1.2.1.3). Catalysed by aldehyde dehydrogenase (NAD+): E0F26_10305.
- Glycolate <=> Glyoxylate. Glycolate + NAD+ <=> Glyoxylate + NADH + H+ (R00717, EC 1.1.1.26). Catalysed by glyoxylate reductase: E0F26_02130.
- (S)-Malate <=> Glyoxylate. (S)-Malate + CoA <=> Acetyl-CoA + H2O + Glyoxylate (R00472, EC 2.3.3.9). Catalysed by malate synthase: E0F26_11940.
- Pyruvate <=> Phosphoenolpyruvate. ATP + Pyruvate <=> ADP + Phosphoenolpyruvate (R00200, EC 2.7.1.40). Catalysed by pyruvate kinase: pyk (E0F26_02165).
- Pyruvate <=> Acetyl-CoA. Pyruvate + CoA + NAD+ <=> Acetyl-CoA + CO2 + NADH + H+ (R00209, EC 1.2.1.104). Catalysed by pyruvate dehydrogenase E1 component: aceE (E0F26_05525); dihydrolipoyl dehydrogenase: lpdA (E0F26_09710); pyruvate dehydrogenase E2 component (dihydrolipoyllysine-residue acetyltransferase): aceF (E0F26_05530).
- Succinate semialdehyde <=> Succinate. Succinate semialdehyde + NAD+ + H2O <=> Succinate + NADH + H+ (R00713, EC 1.2.1.16). Catalysed by succinate-semialdehyde dehydrogenase / glutarate-semialdehyde dehydrogenase: E0F26_10100.
- Succinate semialdehyde <=> Succinate. Succinate semialdehyde + NADP+ + H2O <=> Succinate + NADPH + H+ (R00714, EC 1.2.1.16, 1.2.1.79). Catalysed by succinate-semialdehyde dehydrogenase / glutarate-semialdehyde dehydrogenase: E0F26_10100.
- L-Glutamate <=> L-Glutamine. 2 L-Glutamate + NADP+ <=> L-Glutamine + 2-Oxoglutarate + NADPH + H+ (R00114, EC 1.4.1.13). Catalysed by glutamate synthase (NADPH) large chain: gltB; glutamate synthase (NADPH) small chain: E0F26_03655.
- L-Glutamate <=> 2-Oxoglutarate. L-Glutamate + NAD+ + H2O <=> 2-Oxoglutarate + Ammonia + NADH + H+ (R00243, EC 1.4.1.3). Catalysed by glutamate dehydrogenase (NAD(P)+): E0F26_03815.
- 2-Oxoglutarate <=> Succinyl-CoA. 2-Oxoglutarate + CoA + NAD+ <=> Succinyl-CoA + CO2 + NADH + H+ (R08549, EC 1.2.1.105). Catalysed by 2-oxoglutarate dehydrogenase E1 component: E0F26_09720; dihydrolipoyl dehydrogenase: lpdA; 2-oxoglutarate dehydrogenase E2 component (dihydrolipoamide succinyltransferase): odhB (E0F26_09715).
- 4-Aminobutanoate <=> Succinate semialdehyde. 4-Aminobutanoate + Pyruvate <=> Succinate semialdehyde + L-Alanine (R10178, EC 2.6.1.96). Catalysed by 4-aminobutyrate---pyruvate transaminase: E0F26_10295.
- L-Glutamate <=> L-Glutamyl-tRNA(Glu). tRNA(Glu) + L-Glutamate + ATP <=> L-Glutamyl-tRNA(Glu) + Diphosphate + AMP (R05578, EC 6.1.1.17). Catalysed by glutamyl-tRNA synthetase: E0F26_10825.
- L-Glutamyl-tRNA(Glu) <=> (S)-4-Amino-5-oxopentanoate. L-Glutamyl-tRNA(Glu) + NADPH + H+ <=> (S)-4-Amino-5-oxopentanoate + tRNA(Glu) + NADP+ (R04109, EC 1.2.1.70). Catalysed by glutamyl-tRNA reductase: E0F26_12300.
- (S)-4-Amino-5-oxopentanoate <=> 5-Aminolevulinate. 5-Aminolevulinate <=> (S)-4-Amino-5-oxopentanoate (R02272, EC 5.4.3.8). Catalysed by glutamate-1-semialdehyde 2,1-aminomutase: hemL (E0F26_04145).
- 5-Aminolevulinate <=> Porphobilinogen. 2 5-Aminolevulinate <=> Porphobilinogen + 2 H2O (R00036, EC 4.2.1.24). Catalysed by porphobilinogen synthase: hemB (E0F26_04140).
- Porphobilinogen <=> Hydroxymethylbilane. 4 Porphobilinogen + H2O <=> Hydroxymethylbilane + 4 Ammonia (R00084, EC 2.5.1.61). Catalysed by hydroxymethylbilane synthase: hemC (E0F26_00850).
- Hydroxymethylbilane <=> Uroporphyrinogen III. Hydroxymethylbilane <=> Uroporphyrinogen III + H2O (R03165, EC 4.2.1.75). Catalysed by uroporphyrinogen-III synthase: E0F26_00845.
- Uroporphyrinogen III <=> Precorrin 2. 2 S-Adenosyl-L-methionine + Uroporphyrinogen III <=> 2 S-Adenosyl-L-homocysteine + Precorrin 2 (R03194, EC 2.1.1.107). Catalysed by uroporphyrin-III C-methyltransferase / precorrin-2 dehydrogenase / sirohydrochlorin ferrochelatase: cobA (E0F26_09420); uroporphyrin-III C-methyltransferase: E0F26_00840.
- Precorrin 2 <=> Sirohydrochlorin. Precorrin 2 + NAD+ <=> Sirohydrochlorin + NADH + H+ (R03947, EC 1.3.1.76). Catalysed by uroporphyrin-III C-methyltransferase / precorrin-2 dehydrogenase / sirohydrochlorin ferrochelatase: cobA.
- Isocitrate <=> Glyoxylate. Isocitrate <=> Succinate + Glyoxylate (R00479, EC 4.1.3.1). Catalysed by isocitrate/methylisocitrate lyase: E0F26_10960.
